One subsystem of AGORA2 Campylobacter jejuni subsp jejuni 04199, a genome-scale metabolic model of Campylobacter jejuni subsp jejuni 04199, version 2.01: 3 reactions and 10 genes.

1. 2-dehydro-3-deoxy-6-phosphogalactonate aldolase, EC 4.1.2.21
   2-Dehydro-3-deoxy-D-galactonate 6-phosphate ⇌ Glyceraldehyde 3-phosphate + Pyruvate  (cytosol)
   Genes: WP_002854273.1 or CJMHH5_RS06345 or WP_002779270.1 or WP_002865484.1

2. UTP-Glucose-1-Phosphate Uridylyltransferase, EC 2.7.7.9
   D-Glucose 1-phosphate + H+ + UTP ⇌ Diphosphate + UDPglucose  (cytosol)
   Genes: CJMHH5_RS05630 or WP_002851421.1

3. UDPglucose 4-Epimerase, EC 5.1.3.2
   UDPglucose ⇌ UDP-D-galactose(2-)  (cytosol)
   Genes: CJMHH5_RS05735 or WP_002858414.1 or CJMHH5_RS08745 or CJMHH5_RS08935

Genes: WP_002854273.1, CJMHH5_RS06345, WP_002779270.1, WP_002865484.1, CJMHH5_RS05630, WP_002851421.1, CJMHH5_RS05735, WP_002858414.1, CJMHH5_RS08745, CJMHH5_RS08935

Subsystem: Galactose metabolism